O-Antigen nucleotide sugar biosynthesis - Saccharolobus solfataricus SARC-C
KEGG pathway ssof00541
Organism: Saccharolobus solfataricus SARC-C (Prokaryotes > Archaea > Thermoproteota > Saccharolobus)
The steps and any description are KEGG's general ones. This genome's genes are matched to them by orthology.
Class: Metabolism > Glycan biosynthesis and metabolism

dTDP-L-Rha biosynthesis, Glc-1P => dTDP-L-Rha (module M00793, complete in this genome):
1. D-Glucose 1-phosphate => dTDP-glucose. dTTP + D-Glucose 1-phosphate <=> Diphosphate + dTDP-glucose (R02328, EC 2.7.7.24). Catalysed by glucose-1-phosphate thymidylyltransferase: SULC_1397, SULC_2529; UDP-N-acetylglucosamine diphosphorylase / glucose-1-phosphate thymidylyltransferase / UDP-N-acetylgalactosamine diphosphorylase / glucosamine-1-phosphate N-acetyltransferase / galactosamine-1-phosphate N-acetyltransferase: SULC_1826.
2. dTDP-glucose => dTDP-4-oxo-6-deoxy-D-glucose. dTDP-glucose <=> dTDP-4-oxo-6-deoxy-D-glucose + H2O (R06513, EC 4.2.1.46). Catalysed by dTDP-glucose 4,6-dehydratase: SULC_2530, SULC_2565.
3. dTDP-4-oxo-6-deoxy-D-glucose <=> dTDP-4-dehydro-beta-L-rhamnose (R06514, EC 5.1.3.13). Catalysed by dTDP-4-dehydrorhamnose 3,5-epimerase: rfbC (SULC_2527), rfbC (SULC_2748).
4. dTDP-4-dehydro-beta-L-rhamnose => dTDP-L-rhamnose. dTDP-L-rhamnose + NADP+ <=> dTDP-4-dehydro-beta-L-rhamnose + NADPH + H+ (R02777, EC 1.1.1.133). Catalysed by dTDP-4-dehydrorhamnose reductase: rfbD (SULC_2528), SULC_2897.

Further reactions:
UDP-N-acetyl-2-amino-2-deoxy-D-glucuronate => UDP-2-acetamido-2-deoxy-alpha-D-ribo-hex-3-uluronate. UDP-N-acetyl-2-amino-2-deoxy-D-glucuronate + NAD+ <=> UDP-2-acetamido-2-deoxy-alpha-D-ribo-hex-3-uluronate + NADH + H+ (R10140, EC 1.1.1.335). Catalysed by UDP-N-acetyl-2-amino-2-deoxyglucuronate dehydrogenase: SULC_0826.
D-Mannose 1-phosphate <=> GDP-mannose. GTP + D-Mannose 1-phosphate <=> Diphosphate + GDP-mannose (R00885, EC 2.7.7.13). Catalysed by mannose-1-phosphate guanylyltransferase: SULC_1335.
N-Acetyl-alpha-D-glucosamine 1-phosphate => UDP-N-acetyl-alpha-D-glucosamine. UTP + N-Acetyl-alpha-D-glucosamine 1-phosphate <=> Diphosphate + UDP-N-acetyl-alpha-D-glucosamine (R00416, EC 2.7.7.23). Catalysed by UDP-N-acetylglucosamine diphosphorylase / glucose-1-phosphate thymidylyltransferase / UDP-N-acetylgalactosamine diphosphorylase / glucosamine-1-phosphate N-acetyltransferase / galactosamine-1-phosphate N-acetyltransferase: SULC_1826.

Modules complete in this genome:
dTDP-L-Rha biosynthesis, Glc-1P => dTDP-L-Rha (M00793)
